Pyruvate metabolism in Helicobacter bilis AAQJH
Subsystem of EMBL GEMs Helicobacter bilis AAQJH, a genome-scale metabolic model of Helicobacter bilis AAQJH. It holds 3 reactions and 1 gene.
The model file names no subsystems; reactions are grouped by the subsystem or pathway that their identifiers have in BiGG, VMH, KEGG or MetaCyc, so a group may be only a fragment of its pathway.

reaction | equation | compartment | EC | gene rule | PMID
Acetyl-CoA synthetase | Acetate + ATP + CoA → Acetyl-CoA + AMP + Diphosphate | cytosol | 6.2.1.1 | WP_005219776.1 | -
D-Lactaldehyde NAD+ oxidoreductase (glutathione-formylating) | Reduced glutathione + D-Lactaldehyde + NAD+ ⇌ H+ + (R)-S-Lactoylglutathione + NADH | cytosol | - | - | -
Pyruvate Oxidase (2) | H+ + H2O + 1.5 O2 + Phosphate + Pyruvate → Acetyl phosphate + CO2 + 2 Hydrogen peroxide | cytosol | - | - | -